Cardiolipin Biosynthesis CL(i-13:0/i-14:0/a-17:0/a-25:0) (SMP0057599, PW058524)

Organism: Homo sapiens
Category: Disease

Summary
Cardiolipin (CL) is an important component of the inner mitochondrial membrane where it constitutes about 20% of the total lipid composition. It is essential for the optimal function of numerous enzymes that are involved in mitochondrial energy metabolism. (Wikipedia) Cardiolipin biosynthesis occurs mainly in the mitochondria, but there also exists an alternative synthesis route for CDP-diacylglycerol that takes place in the endoplasmic reticulum. This second route may supplement this pathway. All membrane-localized enzymes are coloured dark green in the image. First, dihydroxyacetone phosphate (or glycerone phosphate) from glycolysis is used by the cytosolic enzyme glycerol-3-phosphate dehydrogenase [NAD(+)] to synthesize sn-glycerol 3-phosphate. Second, the mitochondrial outer membrane enzyme glycerol-3-phosphate acyltransferase esterifies an acyl-group to the sn-1 position of sn-glycerol 3-phosphate to form 1-acyl-sn-glycerol 3-phosphate (lysophosphatidic acid or LPA). Third, the enzyme 1-acyl-sn-glycerol-3-phosphate acyltransferase converts LPA into phosphatidic acid (PA or 1,2-diacyl-sn-glycerol 3-phosphate) by esterifying an acyl-group to the sn-2 position of the glycerol backbone. PA is then transferred to the inner mitochondrial membrane to continue cardiolipin synthesis. Fourth, magnesium-dependent phosphatidate cytidylyltransferase catalyzes the conversion of PA into CDP-diacylglycerol. Fifth, CDP-diacylglycerol--glycerol-3-phosphate 3-phosphatidyltransferase synthesizes phosphatidylglycerophosphate (PGP). Sixth, phosphatidylglycerophosphatase and protein-tyrosine phosphatase dephosphorylates PGP to form phosphatidylglycerol (PG). Last, cardiolipin synthase catalyzes the synthesis of cardiolipin by transferring a phosphatidyl group from a second CDP-diacylglycerol to PG. It requires a divalent metal cation cofactor. Newly synthesized cardiolipins undergo remodeling, a process carried out by the enzyme tafazzin. A mutated tafazzin gene disrupts this post-synthetic remodeling and causes Barth syndrome (BTHS), an X-linked human disease (PMID: 16973164). BTHS patients seem to lack acyl specificity and consequently, many potential cardiolipin species can exist (PMID: 16226238).

Steps
1. NADH + Dihydroxyacetone phosphate + Hydrogen Ion => NAD + Glycerol 3-phosphate; catalysed by Glycerol-3-phosphate dehydrogenase [NAD(+)], cytoplasmic (GPD1)
2. Isotridecanoyl-CoA + Glycerol 3-phosphate => Coenzyme A + LPA(i-13:0/0:0); catalysed by Glycerol-3-phosphate acyltransferase 1, mitochondrial (GPAM)
3. LPA(i-13:0/0:0) + Isotetradecanoyl-CoA => Coenzyme A + PA(i-13:0/i-14:0); catalysed by 1-acyl-sn-glycerol-3-phosphate acyltransferase epsilon (AGPAT5)
4. Cytidine triphosphate + PA(i-13:0/i-14:0) => CDP-DG(i-13:0/i-14:0) + Pyrophosphate; catalysed by Phosphatidate cytidylyltransferase 2 (CDS2); EC 2.7.7.41
5. CDP-DG(i-13:0/i-14:0) + Glycerol 3-phosphate => Cytidine monophosphate + PGP(i-13:0/i-14:0); catalysed by CDP-diacylglycerol--glycerol-3-phosphate 3-phosphatidyltransferase, mitochondrial (PGS1); EC 2.7.8.5
6. Water + PGP(i-13:0/i-14:0) => Phosphate + PG(i-13:0/i-14:0); catalysed by Phosphatidylglycerophosphatase and protein-tyrosine phosphatase 1 (PTPMT1)
7. CDP-DG(a-17:0/a-25:0) + PG(i-13:0/i-14:0) => CL(i-13:0/i-14:0/a-17:0/a-25:0) + Cytidine monophosphate; catalysed by Cardiolipin synthase (CRLS1)

Linked pathways
Glycolysis via Dihydroxyacetone phosphate

Proteins
Phosphatidate cytidylyltransferase 2 (CDS2, O95674); Cardiolipin synthase (CRLS1, Q9UJA2); CDP-diacylglycerol--glycerol-3-phosphate 3-phosphatidyltransferase, mitochondrial (PGS1, Q32NB8); Glycerol-3-phosphate acyltransferase 1, mitochondrial (GPAM, Q9HCL2); Glycerol-3-phosphate dehydrogenase [NAD(+)], cytoplasmic (GPD1, P21695); Phosphatidylglycerophosphatase and protein-tyrosine phosphatase 1 (PTPMT1, Q8WUK0); 1-acyl-sn-glycerol-3-phosphate acyltransferase epsilon (AGPAT5, Q9NUQ2)

Metabolites
CDP-DG(a-17:0/a-25:0); CDP-DG(i-13:0/i-14:0); CL(i-13:0/i-14:0/a-17:0/a-25:0); Coenzyme A; Cytidine monophosphate; Cytidine triphosphate; Dihydroxyacetone phosphate; Glycerol 3-phosphate; Hydrogen Ion; Isotetradecanoyl-CoA; Isotridecanoyl-CoA; LPA(i-13:0/0:0); NAD; NADH; PA(i-13:0/i-14:0); PG(i-13:0/i-14:0); PGP(i-13:0/i-14:0); Phosphate; Pyrophosphate; Water

References
PMID 16678169, PMID 21173190, PMID 22409430, PMID 18238778, PMID 16460752, PMID 24549054, PMID 7772607, PMID 14702039, PMID 17974005